EMBL GEMs Sellimonas intestinalis BR72: Oxidative Phosphorylation
Organism: Sellimonas intestinalis BR72
5 reactions and 6 genes.
The model file names no subsystems; reactions are grouped by the subsystem or pathway that their identifiers have in BiGG, VMH, KEGG or MetaCyc, so a group may be only a fragment of its pathway.

1. Calcium transport via ABC system, EC 3.6.3.8
   ATP [cytosol] + H2O [cytosol] + Calcium [extracellular space] -> ADP [cytosol] + Calcium [cytosol] + H+ [cytosol] + Phosphate [cytosol]
   Genes: ACI3DL_RS14520

2. L-Lactate dehydrogenase (ubiquinone), EC 1.1.2.3
   L-Lactate + Ubiquinone-8 -> Pyruvate + Ubiquinol-8  (cytosol)
   Genes: ACI3DL_RS10790

3. L-Lactate dehydrogenase (menaquinone), EC 1.1.2.3
   L-Lactate + Menaquinone 8 -> Menaquinol 8 + Pyruvate  (cytosol)
   Genes: ACI3DL_RS10790

4. Thioredoxin reductase (NADPH), EC 1.8.1.9
   H+ + NADPH + Oxidized thioredoxin -> NADP+ + Reduced thioredoxin  (cytosol)
   Genes: trxA or trxB or ACI3DL_RS10955 or WP_082349926.1

5. Trithionate Reductase
   Ubiquinol-8 [cytosol] + Trithionate [extracellular space] -> 4 H+ [cytosol] + Ubiquinone-8 [cytosol] + Sulfite [extracellular space] + Thiosulfate [extracellular space]